ecModel (SysBioChalmers/EnzymeConstrained_humanModels): Vitamin B6 metabolism
Organism: Homo sapiens
20 reactions and 8 genes.

1. (arm)
   H2O + pyridoxal-phosphate => pmet_HMR_4064  (cytosol)
   Genes: SH3BP1 or ENSG00000100101 or PHOSPHO2 or ENSG00000213160 or PDXP

2. (No1)
   pmet_HMR_4064 [cytosol] + 0.00018275 prot_Q9Y3L3 [extracellular] => Pi [cytosol] + pyridoxal [cytosol]
   Genes: SH3BP1

3. (No1)
   ATP [cytosol] + pyridoxal [cytosol] + 4.5687e-05 prot_O00764 [extracellular] => ADP [cytosol] + H+ [cytosol] + pyridoxal-phosphate [cytosol]
   Genes: PDXK

4. (No1)
   H2O2 [cytosol] + pyridoxal [cytosol] + 0.0013889 prot_Q9NVS9 [extracellular] => O2 [cytosol] + pyridoxine [cytosol]
   Genes: PNPO

5. (No1)
   ATP [cytosol] + pyridoxine [cytosol] + 4.5687e-05 prot_O00764 [extracellular] => ADP [cytosol] + H+ [cytosol] + pyridoxine-phosphate [cytosol]
   Genes: PDXK

6. (No1)
   O2 [cytosol] + pyridoxine-phosphate [cytosol] + 0.0013889 prot_Q9NVS9 [extracellular] => H2O2 [cytosol] + pyridoxal-phosphate [cytosol]
   Genes: PNPO

7. (arm)
   H2O + pyridoxine-phosphate => pmet_HMR_8725  (cytosol)
   Genes: PHOSPHO2 or PDXP

8. (No1)
   0.00018275 prot_Q8TCD6 [extracellular] + pmet_HMR_8725 [cytosol] => Pi [cytosol] + pyridoxine [cytosol]
   Genes: PHOSPHO2

9. (reversible) (No1)
   O2 [cytosol] + pyridoxine [cytosol] + 0.0013889 prot_Q9NVS9 [extracellular] => H2O2 [cytosol] + pyridoxal [cytosol]
   Genes: PNPO

10. (No1)
   H2O [cytosol] + O2 [cytosol] + pyridoxal [cytosol] + 9.2593e-06 prot_Q06278 [extracellular] => 4-pyridoxate [cytosol] + H2O2 [cytosol]
   Genes: AOX1

11. (No2)
   0.00018275 prot_Q96GD0 [extracellular] + pmet_HMR_8725 [cytosol] => Pi [cytosol] + pyridoxine [cytosol]
   Genes: PDXP

12. (No2)
   pmet_HMR_4064 [cytosol] + 0.00018275 prot_Q8TCD6 [extracellular] => Pi [cytosol] + pyridoxal [cytosol]
   Genes: PHOSPHO2

13. (No3)
   pmet_HMR_4064 [cytosol] + 0.00018275 prot_Q8NBE8 [extracellular] => Pi [cytosol] + pyridoxal [cytosol]
   Genes: ENSG00000213160

14. (No4)
   pmet_HMR_4064 [cytosol] + 0.00018275 prot_Q96GD0 [extracellular] => Pi [cytosol] + pyridoxal [cytosol]
   Genes: PDXP

15. (No1)
   ATP [cytosol] + pyridoxamine [cytosol] + 0.0001462 prot_O00764 [extracellular] => ADP [cytosol] + H+ [cytosol] + pyridoxamine-phosphate [cytosol]
   Genes: PDXK

16. (No1)
   H2O [cytosol] + O2 [cytosol] + pyridoxamine-phosphate [cytosol] + 0.0013889 prot_Q9NVS9 [extracellular] => H+ [cytosol] + H2O2 [cytosol] + NH3 [cytosol] + pyridoxal-phosphate [cytosol]
   Genes: PNPO

17. (arm)
   H2O + pyridoxamine-phosphate => pmet_HMR_8724  (cytosol)
   Genes: PHOSPHO2 or PDXP

18. (No1)
   0.00018275 prot_Q8TCD6 [extracellular] + pmet_HMR_8724 [cytosol] => Pi [cytosol] + pyridoxamine [cytosol]
   Genes: PHOSPHO2

19. (No1)
   H2O [cytosol] + O2 [cytosol] + pyridoxamine [cytosol] + 0.0013889 prot_Q9NVS9 [extracellular] => H+ [cytosol] + H2O2 [cytosol] + NH3 [cytosol] + pyridoxal [cytosol]
   Genes: PNPO

20. (No2)
   0.00018275 prot_Q96GD0 [extracellular] + pmet_HMR_8724 [cytosol] => Pi [cytosol] + pyridoxamine [cytosol]
   Genes: PDXP